Pathway: Teichoic acid biosynthesis - Campylobacter jejuni subsp. jejuni 35925B2
KEGG pathway cjq00552
Organism: Campylobacter jejuni subsp. jejuni 35925B2 (Prokaryotes > Bacteria > Campylobacterota > Campylobacter)
The steps and any description are KEGG's general ones. This genome's genes are matched to them by orthology.
Class: Metabolism > Glycan biosynthesis and metabolism

Teichoic acids (TAs) are a class of cell surface glycopolymers found in the cell wall of Gram-positive bacteria. They are anionic polymers consisting of glycerol phosphate (GroP) or ribitol phosphate (RboP) repeat units linked by phosphodiester bonds. There are two types of teichoic acids: wall teichoic acid (WTA), which is attached to peptidoglycan by a disaccharide linkage unit, and lipoteichoic acid (LTA), which is attached to the plasma membrane by the Glc-DAG anchor. The repat units of both WTA and LTA may further be modified by glycosyl residues and/or D-alanine esters, generating structural variations.

## Reactions
* di-trans,poly-cis-Undecaprenyl diphosphate => di-trans,poly-cis-Undecaprenyl phosphate. di-trans,poly-cis-Undecaprenyl diphosphate + H2O <=> di-trans,poly-cis-Undecaprenyl phosphate + Orthophosphate (R05627, EC 3.6.1.27). Catalysed by undecaprenyl-diphosphatase: uppP (UC78_0200).
* CDP-glycerol + 4-O-[(2R)-1-Glycerophospho]-N-acetyl-beta-D-mannosaminyl-(1->4)-N-acetyl-alpha-D-glucosaminyl-diphospho-ditrans,octacis-undecaprenol => PolyGroP-WTA. n CDP-glycerol + 4-O-[(2R)-1-Glycerophospho]-N-acetyl-beta-D-mannosaminyl-(1->4)-N-acetyl-alpha-D-glucosaminyl-diphospho-ditrans,octacis-undecaprenol <=> n CMP + PolyGroP-WTA (R12861, EC 2.7.8.12). Catalysed by CDP-glycerol glycerophosphotransferase: tagF (UC78_1373).
* CDP-ribitol + Und-PP-GlcNAc-ManNAc-GroP-RboP => PolyRboP-WTA. n CDP-ribitol + Und-PP-GlcNAc-ManNAc-GroP-RboP <=> n CMP + PolyRboP-WTA (R12865, EC 2.7.8.47). Catalysed by CDP-ribitol ribitolphosphotransferase / teichoic acid ribitol-phosphate polymerase: tagB (UC78_1376).
* (GlcNAc)1 (Gro)2 (ManNAc)1 (P)2 (PP-Und)1 + CDP-ribitol => (GlcNAc)1 (Gro)2 (ManNAc)1 (Rib-ol)1 (*)1 (P)3 (PP-Und)1. n CDP-ribitol + G13172 <=> n CMP + G13173 (R12869, EC 2.7.8.14). Catalysed by CDP-ribitol ribitolphosphotransferase / teichoic acid ribitol-phosphate polymerase: tagB.
